# Sphingolipid metabolism - Paraburkholderia sp. 22B1P
KEGG pathway pazz00600
Organism: Paraburkholderia sp. 22B1P (Prokaryotes > Bacteria > Betaproteobacteria > Paraburkholderia)
Derived from the reference map by orthology, which does not show that the pathway is active here.
Only part of this genome's gene assignments is listed here.
Class: Metabolism > Lipid metabolism

Reactions:
N-Acylsphingosine => Glucosylceramide. UDP-glucose + N-Acylsphingosine <=> UDP + Glucosylceramide (R01497, EC 2.4.1.80). Catalysed by ceramide glucosyltransferase: hpnI (PBP221_15620), hpnI (PBP221_70810).
Digalactosylceramide => Galactosylceramide. Digalactosylceramide + H2O <=> Galactosylceramide + D-Galactose (R04019, EC 3.2.1.22). Catalysed by alpha-galactosidase: PBP221_62230.
Sulfatide => Galactosylceramide. Sulfatide + H2O <=> Galactosylceramide + Sulfate (R04856, EC 3.1.6.1). Catalysed by arylsulfatase: PBP221_20650, PBP221_60150, PBP221_60880.
alpha-D-Galactosyl-(1->4)-beta-D-galactosyl-(1->4)-beta-D-glucosyl-(1<->1)-ceramide => Lactosylceramide. alpha-D-Galactosyl-(1->4)-beta-D-galactosyl-(1->4)-beta-D-glucosyl-(1<->1)-ceramide + H2O <=> D-Galactose + Lactosylceramide (R03618, EC 3.2.1.22). Catalysed by alpha-galactosidase: PBP221_62230.
